methylglyoxal degradation III in an organism or community that the file does not name
Subsystem of SRR22360819_bin.12 (ParkinsonLab/Chicken_microbiome), a genome-scale metabolic model of an organism or community that the file does not name. It holds 26 reactions and 2 genes.

1. Glycerol:NAD+ oxidoreductase, EC 1.1.1.21, 1.1.1.139
   NAD + Glycerol <-> H+ + NADH + D-Glyceraldehyde  (cytosol)
   Genes: k141_85355_1483_2268
   KEGG R01036; MetaNetX MNXR95709

2. Glycerol:NADP+ oxidoreductase, EC 1.1.1.2
   NADP + Glycerol <-> H+ + NADPH + D-Glyceraldehyde  (cytosol)
   Genes: k141_149599_2101_3156 or k141_85355_1483_2268
   KEGG R01041; MetaNetX MNXR95711

3. Xylitol:NADP+ oxidoreductase, EC 1.1.1.21, 1.1.1.139
   NADP + Xylitol <-> H+ + NADPH + Xylose  (cytosol)
   Genes: k141_85355_1483_2268
   KEGG R01431; MetaNetX MNXR105261

4. L-Arabitol:NAD+ 1-oxidoreductase, EC 1.1.1.21, 1.1.1.139
   NAD + L-Lyxitol <-> H+ + NADH + L-Arabinose  (cytosol)
   Genes: k141_85355_1483_2268
   KEGG R01758; MetaNetX MNXR107157

5. L-Arabitol:NADP+ 1-oxidoreductase, EC 1.1.1.21, 1.1.1.139
   NADP + L-Lyxitol <-> H+ + NADPH + L-Arabinose  (cytosol)
   Genes: k141_85355_1483_2268
   KEGG R01759; MetaNetX MNXR107158

6. D-Glucitol:NADP+ 1-oxidoreductase, EC 1.1.1.21, 1.1.1.139
   NADP + Sorbitol <-> H+ + NADPH + D-Glucose  (cytosol)
   Genes: k141_85355_1483_2268

7. Propane-1,2-diol:NAD+ 1-oxidoreductase, EC 1.1.1.21, 1.1.1.139
   NADP + 1,2-Propanediol <-> H+ + NADPH + Lactaldehyde  (cytosol)
   Genes: k141_85355_1483_2268
   KEGG R02259, R02577; MetaNetX MNXR107414

8. Lactaldehyde:NAD+ 1-oxidoreductase, EC 1.1.1.21, 1.1.1.139
   NAD + Lactaldehyde <-> H+ + NADH + 2-Oxopropanal  (cytosol)
   Genes: k141_85355_1483_2268
   KEGG R02531, R10715; MetaNetX MNXR95715

9. (R)-Lactaldehyde:NAD+ oxidoreductase, EC 1.1.1.21, 1.1.1.139
   NAD + D-Lactaldehyde <-> H+ + NADH + 2-Oxopropanal  (cytosol)
   Genes: k141_85355_1483_2268
   KEGG R02527; MetaNetX MNXR101008

10. Lactaldehyde:NAD+ 1-oxidoreductase, EC 1.1.1.21, 1.1.1.139
   NAD + L-Lactaldehyde <-> H+ + NADH + 2-Oxopropanal  (cytosol)
   Genes: k141_85355_1483_2268

11. Alditol:NAD+ 1-oxidoreductase, EC 1.1.1.21, 1.1.1.139
   NAD + Alditol <-> H+ + NADH + Aldose  (cytosol)
   Genes: k141_85355_1483_2268
   KEGG R02819; MetaNetX MNXR107749

12. Alditol:NADP+ 1-oxidoreductase, EC 1.1.1.21, 1.1.1.139
   NADP + Alditol <-> H+ + NADPH + Aldose  (cytosol)
   Genes: k141_85355_1483_2268
   KEGG R02820; MetaNetX MNXR107750

13. galactitol:NAD+ 1-oxidoreductase, EC 1.1.1.21, 1.1.1.139
   H+ + NADH + Galactose <-> NAD + Dulcose  (cytosol)
   Genes: k141_85355_1483_2268
   KEGG R01093; MetaNetX MNXR106821

14. galactitol:NADP+ 1-oxidoreductase, EC 1.1.1.21, 1.1.1.139
   H+ + NADPH + Galactose <-> NADP + Dulcose  (cytosol)
   Genes: k141_85355_1483_2268
   KEGG R01095; MetaNetX MNXR100003

15. galactitol:NAD+ 1-oxidoreductase, EC 1.1.1.21, 1.1.1.139
   H+ + NADH + beta D-Galactose <-> NAD + Dulcose  (cytosol)
   Genes: k141_85355_1483_2268

16. galactitol:NAD+ 1-oxidoreductase, EC 1.1.1.21, 1.1.1.139
   H+ + NADH + alpha-D-Galactose <-> NAD + Dulcose  (cytosol)
   Genes: k141_85355_1483_2268

17. galactitol:NADP+ 1-oxidoreductase, EC 1.1.1.21, 1.1.1.139
   H+ + NADPH + beta D-Galactose <-> NADP + Dulcose  (cytosol)
   Genes: k141_85355_1483_2268

18. galactitol:NADP+ 1-oxidoreductase, EC 1.1.1.21, 1.1.1.139
   H+ + NADPH + alpha-D-Galactose <-> NADP + Dulcose  (cytosol)
   Genes: k141_85355_1483_2268

19. xylitol:NADP+ oxidoreductase, EC 1.1.1.21, 1.1.1.139
   NADP + Xylitol <-> H+ + NADPH + alpha-D-Xylose  (cytosol)
   Genes: k141_85355_1483_2268

20. xylitol:NADP+ oxidoreductase, EC 1.1.1.21, 1.1.1.139
   NADP + Xylitol <-> H+ + NADPH + beta-D-Xylose  (cytosol)
   Genes: k141_85355_1483_2268

21. L-Arabitol:NAD+ 1-oxidoreductase, EC 1.1.1.21, 1.1.1.139
   NAD + L-Lyxitol <-> H+ + NADH + beta-L-Arabinose  (cytosol)
   Genes: k141_85355_1483_2268

22. L-Arabitol:NADP+ 1-oxidoreductase, EC 1.1.1.21, 1.1.1.139
   NADP + L-Lyxitol <-> H+ + NADPH + beta-L-Arabinose  (cytosol)
   Genes: k141_85355_1483_2268

23. L-Arabitol:NAD+ 1-oxidoreductase, EC 1.1.1.21, 1.1.1.139
   NAD + L-Lyxitol <-> H+ + NADH + alpha-L-Arabinose  (cytosol)
   Genes: k141_85355_1483_2268

24. L-Arabitol:NADP+ 1-oxidoreductase, EC 1.1.1.21, 1.1.1.139
   NADP + L-Lyxitol <-> H+ + NADPH + alpha-L-Arabinose  (cytosol)
   Genes: k141_85355_1483_2268

25. Propane-1,2-diol:NAD+ 1-oxidoreductase, EC 1.1.1.21, 1.1.1.139
   NADP + (2S)-propane-1,2-diol <-> H+ + NADPH + L-Lactaldehyde  (cytosol)
   Genes: k141_85355_1483_2268

26. Propane-1,2-diol:NAD+ 1-oxidoreductase, EC 1.1.1.21, 1.1.1.139
   NADP + (R)-1,2-Propanediol <-> H+ + NADPH + D-Lactaldehyde  (cytosol)
   Genes: k141_85355_1483_2268

Genes: k141_85355_1483_2268, k141_149599_2101_3156